model_Saccha_Acetone_iML1515 (anicetdji/metabolic-modelling): Glycerophospholipid metabolism (part 1 of 2)
Organism: Escherichia coli str. K-12 substr. MG1655
248 reactions and 26 genes.
The model file names no subsystems; reactions are grouped by the subsystem or pathway that their identifiers have in BiGG, VMH, KEGG or MetaCyc, so a group may be only a fragment of its pathway.

1. Acyl-(acyl carrier protein):phosphate acyltransferase (C12:0) (ACPPAT120)
   Dodecanoyl-ACP (n-C12:0ACP) + H+ + Phosphate → Acyl carrier protein + Dodecanoly-phosphate (n-C12:0)  (cytosol)
   Genes: acpP and plsX

2. Acyl-phosphate:glycerol-3-phosphate acyltransferase (C12:0) (APG3PAT120)
   Dodecanoly-phosphate (n-C12:0) + Glycerol 3-phosphate → 1-dodecanoyl-sn-glycerol 3-phosphate + H+ + Phosphate  (cytosol)
   Genes: plsY

3. 1-tetradecanoyl-sn-glycerol 3-phosphate O-acyltransferase (n-C12:0) (AGPAT120), EC 2.3.1.51
   1-dodecanoyl-sn-glycerol 3-phosphate + Dodecanoyl-ACP (n-C12:0ACP) → Acyl carrier protein + 1,2-didodecanoyl-sn-glycerol 3-phosphate  (cytosol)
   Genes: plsC

4. CDP-diacylglycerol synthetase (n-C12:0) (DASYN120), EC 2.7.7.41
   CTP + H+ + 1,2-didodecanoyl-sn-glycerol 3-phosphate → CDP-1,2-didodecanoylglycerol + Diphosphate  (cytosol)
   Genes: cdsA

5. CDP-Diacylglycerol pyrophostatase (n-C12:0) (CDAPPA120), EC 3.6.1.26
   CDP-1,2-didodecanoylglycerol + H2O → CMP + 2 H+ + 1,2-didodecanoyl-sn-glycerol 3-phosphate  (cytosol)
   Genes: cdh

6. Phosphatidate phosphatase (n-C12:0) (PAPA120)
   H2O + 1,2-didodecanoyl-sn-glycerol 3-phosphate → 1,2-Diacyl-sn-glycerol (didodecanoyl, n-C12:0) + Phosphate  (cytosol)
   Genes: pgpB

7. Diacylglycerol kinase (n-C12:0) (DAGK120)
   1,2-Diacyl-sn-glycerol (didodecanoyl, n-C12:0) + ATP → ADP + H+ + 1,2-didodecanoyl-sn-glycerol 3-phosphate  (cytosol)
   Genes: dgkA

8. Phosphatidylglycerol synthase (n-C12:0) (PGSA120), EC 2.7.8.5
   CDP-1,2-didodecanoylglycerol + Glycerol 3-phosphate → CMP + H+ + Phosphatidylglycerophosphate (didodecanoyl, n-C12:0)  (cytosol)
   Genes: pgsA

9. Phosphatidylglycerol phosphate phosphatase (n-C14:0) (PGPP120), EC 3.1.3.27
   H2O + Phosphatidylglycerophosphate (didodecanoyl, n-C12:0) → Phosphatidylglycerol (didodecanoyl, n-C12:0) + Phosphate  (cytosol)
   Genes: pgpA or pgpB

10. Lysophospholipase L2 (acyltransferase, 2-acyl-glycerophosphoethanolamine, n-C12:0) (LPLIPAL2ATE120)
   2-Acyl-sn-glycero-3-phosphoethanolamine (n-C12:0) + Phosphatidylglycerol (didodecanoyl, n-C12:0) → Acyl phosphatidylglycerol (n-C12:0) + Sn-Glycero-3-phosphoethanolamine  (cytosol)
   Genes: pldB

11. Glycerophosphodiester phosphodiesterase (Glycerophosphoethanolamine) (GPDDA2), EC 3.1.4.2, 3.1.4.46
   Sn-Glycero-3-phosphoethanolamine + H2O → Ethanolamine + Glycerol 3-phosphate + H+  (cytosol)
   Genes: ugpQ

12. Acyl-phosphate:glycerol-3-phosphate acyltransferase (C14:0) (APG3PAT140)
   Glycerol 3-phosphate + Tetradecanoyl-phosphate (n-C14:0) → 1-tetradecanoyl-sn-glycerol 3-phosphate + H+ + Phosphate  (cytosol)
   Genes: plsY

13. 1-tetradecanoyl-sn-glycerol 3-phosphate O-acyltransferase (n-C14:0) (AGPAT140), EC 2.3.1.51
   1-tetradecanoyl-sn-glycerol 3-phosphate + Myristoyl-ACP (n-C14:0ACP) → Acyl carrier protein + 1,2-ditetradecanoyl-sn-glycerol 3-phosphate  (cytosol)
   Genes: plsC

14. CDP-diacylglycerol synthetase (n-C14:0) (DASYN140), EC 2.7.7.41
   CTP + H+ + 1,2-ditetradecanoyl-sn-glycerol 3-phosphate → CDP-1,2-ditetradecanoylglycerol + Diphosphate  (cytosol)
   Genes: cdsA

15. CDP-Diacylglycerol pyrophostatase (n-C14:0) (CDAPPA140), EC 3.6.1.26
   CDP-1,2-ditetradecanoylglycerol + H2O → CMP + 2 H+ + 1,2-ditetradecanoyl-sn-glycerol 3-phosphate  (cytosol)
   Genes: cdh

16. Phosphatidate phosphatase (n-C14:0) (PAPA140)
   H2O + 1,2-ditetradecanoyl-sn-glycerol 3-phosphate → 1,2-Diacyl-sn-glycerol (ditetradecanoyl, n-C14:0) + Phosphate  (cytosol)
   Genes: pgpB

17. Diacylglycerol kinase (n-C14:0) (DAGK140)
   1,2-Diacyl-sn-glycerol (ditetradecanoyl, n-C14:0) + ATP → ADP + H+ + 1,2-ditetradecanoyl-sn-glycerol 3-phosphate  (cytosol)
   Genes: dgkA

18. Phosphatidylglycerol synthase (n-C14:0) (PGSA140)
   CDP-1,2-ditetradecanoylglycerol + Glycerol 3-phosphate → CMP + H+ + Phosphatidylglycerophosphate (ditetradecanoyl, n-C14:0)  (cytosol)
   Genes: pgsA

19. Phosphatidylglycerol phosphate phosphatase (n-C14:0) (PGPP140)
   H2O + Phosphatidylglycerophosphate (ditetradecanoyl, n-C14:0) → Phosphatidylglycerol (ditetradecanoyl, n-C14:0) + Phosphate  (cytosol)
   Genes: pgpA or pgpB

20. Lysophospholipase L2 (acyltransferase, 2-acyl-glycerophosphoethanolamine, n-C14:0) (LPLIPAL2ATE140)
   2-Acyl-sn-glycero-3-phosphoethanolamine (n-C14:0) + Phosphatidylglycerol (ditetradecanoyl, n-C14:0) → Acyl phosphatidylglycerol (n-C14:0) + Sn-Glycero-3-phosphoethanolamine  (cytosol)
   Genes: pldB

21. Lysophospholipase L2 (acyltransferase, 2-acyl-glycerophosphoglycerol, n-C14:0) (LPLIPAL2ATG140)
   2-Acyl-sn-glycero-3-phosphoglycerol (n-C14:0) + Phosphatidylglycerol (ditetradecanoyl, n-C14:0) → Acyl phosphatidylglycerol (n-C14:0) + Glycerophosphoglycerol  (cytosol)
   Genes: pldB

22. Glycerophosphodiester phosphodiesterase (Glycerophosphoglycerol) (GPDDA4), EC 3.1.4.46
   Glycerophosphoglycerol + H2O → Glycerol 3-phosphate + Glycerol + H+  (cytosol)
   Genes: ugpQ

23. Acyl-phosphate:glycerol-3-phosphate acyltransferase (C14:1) (APG3PAT141)
   Glycerol 3-phosphate + Tetradecanoyl-phosphate (n-C14:1) → 1-tetradec-7-enoyl-sn-glycerol 3-phosphate + H+ + Phosphate  (cytosol)
   Genes: plsY

24. 1-tetradec-7-enoyl-sn-glycerol 3-phosphate O-acyltransferase (n-C14:1) (AGPAT141), EC 2.3.1.51
   1-tetradec-7-enoyl-sn-glycerol 3-phosphate + Cis-tetradec-7-enoyl-[acyl-carrier protein] (n-C14:1) → Acyl carrier protein + 1,2-ditetradec-7-enoyl-sn-glycerol 3-phosphate  (cytosol)
   Genes: plsC

25. CDP-diacylglycerol synthetase (n-C14:1) (DASYN141), EC 2.7.7.41
   CTP + H+ + 1,2-ditetradec-7-enoyl-sn-glycerol 3-phosphate → CDP-1,2-ditetradec-7-enoylglycerol + Diphosphate  (cytosol)
   Genes: cdsA

26. CDP-Diacylglycerol pyrophostatase (n-C14:1) (CDAPPA141), EC 3.6.1.26
   CDP-1,2-ditetradec-7-enoylglycerol + H2O → CMP + 2 H+ + 1,2-ditetradec-7-enoyl-sn-glycerol 3-phosphate  (cytosol)
   Genes: cdh

27. Phosphatidate phosphatase (n-C14:1) (PAPA141)
   H2O + 1,2-ditetradec-7-enoyl-sn-glycerol 3-phosphate → 1,2-Diacyl-sn-glycerol (ditetradec-7-enoyl, n-C14:1) + Phosphate  (cytosol)
   Genes: pgpB

28. Diacylglycerol kinase (n-C14:1) (DAGK141)
   1,2-Diacyl-sn-glycerol (ditetradec-7-enoyl, n-C14:1) + ATP → ADP + H+ + 1,2-ditetradec-7-enoyl-sn-glycerol 3-phosphate  (cytosol)
   Genes: dgkA

29. Phosphatidylglycerol synthase (n-C14:1) (PGSA141)
   CDP-1,2-ditetradec-7-enoylglycerol + Glycerol 3-phosphate → CMP + H+ + Phosphatidylglycerophosphate (ditetradec-7-enoyl, n-C14:1)  (cytosol)
   Genes: pgsA

30. Phosphatidylglycerol phosphate phosphatase (n-C14:1) (PGPP141)
   H2O + Phosphatidylglycerophosphate (ditetradec-7-enoyl, n-C14:1) → Phosphatidylglycerol (ditetradec-7-enoyl, n-C14:1) + Phosphate  (cytosol)
   Genes: pgpA or pgpB

31. Lysophospholipase L2 (acyltransferase, 2-acyl-glycerophosphoethanolamine, n-C14:1) (LPLIPAL2ATE141)
   2-Acyl-sn-glycero-3-phosphoethanolamine (n-C14:1) + Phosphatidylglycerol (ditetradec-7-enoyl, n-C14:1) → Acyl phosphatidylglycerol (n-C14:1) + Sn-Glycero-3-phosphoethanolamine  (cytosol)
   Genes: pldB

32. Lysophospholipase L2 (acyltransferase, 2-acyl-glycerophosphoglycerol, n-C14:1) (LPLIPAL2ATG141)
   2-Acyl-sn-glycero-3-phosphoglycerol (n-C14:1) + Phosphatidylglycerol (ditetradec-7-enoyl, n-C14:1) → Acyl phosphatidylglycerol (n-C14:1) + Glycerophosphoglycerol  (cytosol)
   Genes: pldB

33. Phosphatidylserine syntase (n-C14:1) (PSSA141)
   CDP-1,2-ditetradec-7-enoylglycerol + L-Serine → CMP + H+ + Phosphatidylserine (ditetradec-7-enoyl, n-C14:1)  (cytosol)
   Genes: pssA

34. Phosphatidylserine decarboxylase (n-C14:1) (PSD141)
   H+ + Phosphatidylserine (ditetradec-7-enoyl, n-C14:1) → CO2 + Phosphatidylethanolamine (ditetradec-7-enoyl, n-C14:1)  (cytosol)
   Genes: psd

35. Acyl-phosphate:glycerol-3-phosphate acyltransferase (C16:0) (APG3PAT160)
   Glycerol 3-phosphate + Hexadecanoyl-phosphate (n-C16:0) → 1-hexadecanoyl-sn-glycerol 3-phosphate + H+ + Phosphate  (cytosol)
   Genes: plsY

36. 1-hexadecanoyl-sn-glycerol 3-phosphate O-acyltransferase (n-C16:0) (AGPAT160), EC 2.3.1.51
   1-hexadecanoyl-sn-glycerol 3-phosphate + Palmitoyl-ACP (n-C16:0ACP) → Acyl carrier protein + 1,2-dihexadecanoyl-sn-glycerol 3-phosphate  (cytosol)
   Genes: plsC

37. CDP-diacylglycerol synthetase (n-C16:0) (DASYN160), EC 2.7.7.41
   CTP + H+ + 1,2-dihexadecanoyl-sn-glycerol 3-phosphate → CDP-1,2-dihexadecanoylglycerol + Diphosphate  (cytosol)
   Genes: cdsA

38. CDP-Diacylglycerol pyrophostatase (n-C16:0) (CDAPPA160), EC 3.6.1.26
   CDP-1,2-dihexadecanoylglycerol + H2O → CMP + 2 H+ + 1,2-dihexadecanoyl-sn-glycerol 3-phosphate  (cytosol)
   Genes: cdh

39. Phosphatidate phosphatase (n-C16:0) (PAPA160), EC 3.1.3.4
   H2O + 1,2-dihexadecanoyl-sn-glycerol 3-phosphate → 1,2-Diacyl-sn-glycerol (dihexadecanoyl, n-C16:0) + Phosphate  (cytosol)
   Genes: pgpB

40. Diacylglycerol kinase (n-C16:0) (DAGK160), EC 2.7.1.107
   1,2-Diacyl-sn-glycerol (dihexadecanoyl, n-C16:0) + ATP → ADP + H+ + 1,2-dihexadecanoyl-sn-glycerol 3-phosphate  (cytosol)
   Genes: dgkA

41. Phosphatidylglycerol synthase (n-C16:0) (PGSA160), EC 2.7.8.5
   CDP-1,2-dihexadecanoylglycerol + Glycerol 3-phosphate → CMP + H+ + Phosphatidylglycerophosphate (dihexadecanoyl, n-C16:0)  (cytosol)
   Genes: pgsA

42. Phosphatidylglycerol phosphate phosphatase (n-C16:0) (PGPP160), EC 3.1.3.27
   H2O + Phosphatidylglycerophosphate (dihexadecanoyl, n-C16:0) → Phosphatidylglycerol (dihexadecanoyl, n-C16:0) + Phosphate  (cytosol)
   Genes: pgpA or pgpB

43. Lysophospholipase L2 (acyltransferase, 2-acyl-glycerophosphoethanolamine, n-C16:0) (LPLIPAL2ATE160)
   2-Acyl-sn-glycero-3-phosphoethanolamine (n-C16:0) + Phosphatidylglycerol (dihexadecanoyl, n-C16:0) → Acyl phosphatidylglycerol (n-C16:0) + Sn-Glycero-3-phosphoethanolamine  (cytosol)
   Genes: pldB

44. Lysophospholipase L2 (acyltransferase, 2-acyl-glycerophosphoglycerol, n-C16:0) (LPLIPAL2ATG160)
   2-Acyl-sn-glycero-3-phosphoglycerol (n-C16:0) + Phosphatidylglycerol (dihexadecanoyl, n-C16:0) → Acyl phosphatidylglycerol (n-C16:0) + Glycerophosphoglycerol  (cytosol)
   Genes: pldB

45. Phosphatidylserine syntase (n-C16:0) (PSSA160), EC 2.7.8.8
   CDP-1,2-dihexadecanoylglycerol + L-Serine → CMP + H+ + Phosphatidylserine (dihexadecanoyl, n-C16:0)  (cytosol)
   Genes: pssA

46. Phosphatidylserine decarboxylase (n-C16:0) (PSD160), EC 4.1.1.65
   H+ + Phosphatidylserine (dihexadecanoyl, n-C16:0) → CO2 + Phosphatidylethanolamine (dihexadecanoyl, n-C16:0)  (cytosol)
   Genes: psd

47. Acyl-phosphate:glycerol-3-phosphate acyltransferase (C16:1) (APG3PAT161)
   Glycerol 3-phosphate + Hexadecanoyl-phosphate (n-C16:1) → 1-hexadec-9-enoyl-sn-glycerol 3-phosphate + H+ + Phosphate  (cytosol)
   Genes: plsY

48. 1-hexadec-7-enoyl-sn-glycerol 3-phosphate O-acyltransferase (n-C16:1) (AGPAT161), EC 2.3.1.51
   1-hexadec-9-enoyl-sn-glycerol 3-phosphate + Cis-hexadec-9-enoyl-[acyl-carrier protein] (n-C16:1) → Acyl carrier protein + 1,2-dihexadec-9-enoyl-sn-glycerol 3-phosphate  (cytosol)
   Genes: plsC

49. CDP-diacylglycerol synthetase (n-C16:1) (DASYN161), EC 2.7.7.41
   CTP + H+ + 1,2-dihexadec-9-enoyl-sn-glycerol 3-phosphate → CDP-1,2-dihexadec-9-enoylglycerol + Diphosphate  (cytosol)
   Genes: cdsA

50. CDP-Diacylglycerol pyrophostatase (n-C16:1) (CDAPPA161), EC 3.6.1.26
   CDP-1,2-dihexadec-9-enoylglycerol + H2O → CMP + 2 H+ + 1,2-dihexadec-9-enoyl-sn-glycerol 3-phosphate  (cytosol)
   Genes: cdh

51. Phosphatidate phosphatase (n-C16:1) (PAPA161)
   H2O + 1,2-dihexadec-9-enoyl-sn-glycerol 3-phosphate → 1,2-Diacyl-sn-glycerol (dihexadec-9-enoyl, n-C16:1) + Phosphate  (cytosol)
   Genes: pgpB

52. Diacylglycerol kinase (n-C16:1) (DAGK161)
   1,2-Diacyl-sn-glycerol (dihexadec-9-enoyl, n-C16:1) + ATP → ADP + H+ + 1,2-dihexadec-9-enoyl-sn-glycerol 3-phosphate  (cytosol)
   Genes: dgkA

53. Phosphatidylglycerol synthase (n-C16:1) (PGSA161), EC 2.7.8.5
   CDP-1,2-dihexadec-9-enoylglycerol + Glycerol 3-phosphate → CMP + H+ + Phosphatidylglycerophosphate (dihexadec-9-enoyl, n-C16:1)  (cytosol)
   Genes: pgsA

54. Phosphatidylglycerol phosphate phosphatase (n-C16:1) (PGPP161), EC 3.1.3.27
   H2O + Phosphatidylglycerophosphate (dihexadec-9-enoyl, n-C16:1) → Phosphatidylglycerol (dihexadec-9-enoyl, n-C16:1) + Phosphate  (cytosol)
   Genes: pgpA or pgpB

55. Cyclopropane fatty acid synthase (Phosphatidylglycerol, n-C16:0) (CFAS160G), EC 2.1.1.79
   2 S-Adenosyl-L-methionine + Phosphatidylglycerol (dihexadec-9-enoyl, n-C16:1) → 2 S-Adenosyl-L-homocysteine + Cyclopropane phosphatidylglycerol (dihexadec-9,10-cyclo-anoyl, n-C16:0 cyclo) + 2 H+  (cytosol)
   Genes: cfa

56. Lysophospholipase L2 (acyltransferase, 2-acyl-glycerophosphoethanolamine, n-C16:1) (LPLIPAL2ATE161)
   2-Acyl-sn-glycero-3-phosphoethanolamine (n-C16:1) + Phosphatidylglycerol (dihexadec-9-enoyl, n-C16:1) → Acyl phosphatidylglycerol (n-C16:1) + Sn-Glycero-3-phosphoethanolamine  (cytosol)
   Genes: pldB

57. Lysophospholipase L2 (acyltransferase, 2-acyl-glycerophosphoglycerol, n-C16:1) (LPLIPAL2ATG161)
   2-Acyl-sn-glycero-3-phosphoglycerol (n-C16:1) + Phosphatidylglycerol (dihexadec-9-enoyl, n-C16:1) → Acyl phosphatidylglycerol (n-C16:1) + Glycerophosphoglycerol  (cytosol)
   Genes: pldB

58. Phosphatidylserine syntase (n-C16:1) (PSSA161), EC 2.7.8.8
   CDP-1,2-dihexadec-9-enoylglycerol + L-Serine → CMP + H+ + Phosphatidylserine (dihexadec-9-enoyl, n-C16:1)  (cytosol)
   Genes: pssA

59. Phosphatidylserine decarboxylase (n-C16:1) (PSD161), EC 4.1.1.65
   H+ + Phosphatidylserine (dihexadec-9-enoyl, n-C16:1) → CO2 + Phosphatidylethanolamine (dihexadec-9enoyl, n-C16:1)  (cytosol)
   Genes: psd

60. Cyclopropane fatty acid synthase (Phosphatidylethanolamine, n-C16:0) (CFAS160E), EC 2.1.1.79
   2 S-Adenosyl-L-methionine + Phosphatidylethanolamine (dihexadec-9enoyl, n-C16:1) → 2 S-Adenosyl-L-homocysteine + Cyclopropane phosphatidylethanolamine (dihexadec-9,10-cyclo-anoyl, n-C16:0 cyclo) + 2 H+  (cytosol)
   Genes: cfa

61. Acyl-phosphate:glycerol-3-phosphate acyltransferase (C18:0) (APG3PAT180)
   Glycerol 3-phosphate + Octadecanoyl-phosphate (n-C18:0) → 1-octadecanoyl-sn-glycerol 3-phosphate + H+ + Phosphate  (cytosol)
   Genes: plsY

62. 1-octadecanoyl-sn-glycerol 3-phosphate O-acyltransferase (n-C18:0) (AGPAT180), EC 2.3.1.51
   1-octadecanoyl-sn-glycerol 3-phosphate + Octadecanoyl-ACP (n-C18:0ACP) → Acyl carrier protein + 1,2-dioctadecanoyl-sn-glycerol 3-phosphate  (cytosol)
   Genes: plsC

63. CDP-diacylglycerol synthetase (n-C18:0) (DASYN180), EC 2.7.7.41
   CTP + H+ + 1,2-dioctadecanoyl-sn-glycerol 3-phosphate → CDP-1,2-dioctadecanoylglycerol + Diphosphate  (cytosol)
   Genes: cdsA

64. CDP-Diacylglycerol pyrophostatase (n-C18:0) (CDAPPA180), EC 3.6.1.26
   CDP-1,2-dioctadecanoylglycerol + H2O → CMP + 2 H+ + 1,2-dioctadecanoyl-sn-glycerol 3-phosphate  (cytosol)
   Genes: cdh

65. Phosphatidate phosphatase (n-C18:0) (PAPA180)
   H2O + 1,2-dioctadecanoyl-sn-glycerol 3-phosphate → 1,2-Diacyl-sn-glycerol (dioctadecanoyl, n-C18:0) + Phosphate  (cytosol)
   Genes: pgpB

66. Diacylglycerol kinase (n-C18:0) (DAGK180)
   1,2-Diacyl-sn-glycerol (dioctadecanoyl, n-C18:0) + ATP → ADP + H+ + 1,2-dioctadecanoyl-sn-glycerol 3-phosphate  (cytosol)
   Genes: dgkA

67. Phosphatidylglycerol synthase (n-C18:0) (PGSA180), EC 2.7.8.5
   CDP-1,2-dioctadecanoylglycerol + Glycerol 3-phosphate → CMP + H+ + Phosphatidylglycerophosphate (dioctadecanoyl, n-C18:0)  (cytosol)
   Genes: pgsA

68. Phosphatidylglycerol phosphate phosphatase (n-C18:0) (PGPP180), EC 3.1.3.27
   H2O + Phosphatidylglycerophosphate (dioctadecanoyl, n-C18:0) → Phosphatidylglycerol (dioctadecanoyl, n-C18:0) + Phosphate  (cytosol)
   Genes: pgpA or pgpB

69. Lysophospholipase L2 (acyltransferase, 2-acyl-glycerophosphoethanolamine, n-C18:0) (LPLIPAL2ATE180)
   2-Acyl-sn-glycero-3-phosphoethanolamine (n-C18:0) + Phosphatidylglycerol (dioctadecanoyl, n-C18:0) → Acyl phosphatidylglycerol (n-C18:0) + Sn-Glycero-3-phosphoethanolamine  (cytosol)
   Genes: pldB

70. Lysophospholipase L2 (acyltransferase, 2-acyl-glycerophosphoglycerol, n-C18:0) (LPLIPAL2ATG180)
   2-Acyl-sn-glycero-3-phosphoglycerol (n-C18:0) + Phosphatidylglycerol (dioctadecanoyl, n-C18:0) → Acyl phosphatidylglycerol (n-C18:0) + Glycerophosphoglycerol  (cytosol)
   Genes: pldB

71. Phosphatidylserine syntase (n-C18:0) (PSSA180), EC 2.7.8.8
   CDP-1,2-dioctadecanoylglycerol + L-Serine → CMP + H+ + Phosphatidylserine (dioctadecanoyl, n-C18:0)  (cytosol)
   Genes: pssA

72. Phosphatidylserine decarboxylase (n-C18:0) (PSD180), EC 4.1.1.65
   H+ + Phosphatidylserine (dioctadecanoyl, n-C18:0) → CO2 + Phosphatidylethanolamine (dioctadecanoyl, n-C18:0)  (cytosol)
   Genes: psd

73. Acyl-phosphate:glycerol-3-phosphate acyltransferase (C18:1) (APG3PAT181)
   Glycerol 3-phosphate + Octadecanoyl-phosphate (n-C18:1) → 1-octadec-11-enoyl-sn-glycerol 3-phosphate + H+ + Phosphate  (cytosol)
   Genes: plsY

74. 1-octadec-7-enoyl-sn-glycerol 3-phosphate O-acyltransferase (n-C18:1) (AGPAT181), EC 2.3.1.51
   1-octadec-11-enoyl-sn-glycerol 3-phosphate + Cis-octadec-11-enoyl-[acyl-carrier protein] (n-C18:1) → Acyl carrier protein + 1,2-dioctadec-11-enoyl-sn-glycerol 3-phosphate  (cytosol)
   Genes: plsC

75. CDP-diacylglycerol synthetase (n-C18:1) (DASYN181), EC 2.7.7.41
   CTP + H+ + 1,2-dioctadec-11-enoyl-sn-glycerol 3-phosphate → CDP-1,2-dioctadec-11-enoylglycerol + Diphosphate  (cytosol)
   Genes: cdsA

76. CDP-Diacylglycerol pyrophostatase (n-C18:1) (CDAPPA181), EC 3.6.1.26
   CDP-1,2-dioctadec-11-enoylglycerol + H2O → CMP + 2 H+ + 1,2-dioctadec-11-enoyl-sn-glycerol 3-phosphate  (cytosol)
   Genes: cdh

77. Phosphatidate phosphatase (n-C18:1) (PAPA181)
   H2O + 1,2-dioctadec-11-enoyl-sn-glycerol 3-phosphate → 1,2-Diacyl-sn-glycerol (dioctadec-11-enoyl, n-C18:1) + Phosphate  (cytosol)
   Genes: pgpB

78. Diacylglycerol kinase (n-C18:1) (DAGK181)
   1,2-Diacyl-sn-glycerol (dioctadec-11-enoyl, n-C18:1) + ATP → ADP + H+ + 1,2-dioctadec-11-enoyl-sn-glycerol 3-phosphate  (cytosol)
   Genes: dgkA

79. Phosphatidylglycerol synthase (n-C18:1) (PGSA181), EC 2.7.8.5
   CDP-1,2-dioctadec-11-enoylglycerol + Glycerol 3-phosphate → CMP + H+ + Phosphatidylglycerophosphate (dioctadec-11-enoyl, n-C18:1)  (cytosol)
   Genes: pgsA

80. Phosphatidylglycerol phosphate phosphatase (n-C18:1) (PGPP181), EC 3.1.3.27
   H2O + Phosphatidylglycerophosphate (dioctadec-11-enoyl, n-C18:1) → Phosphatidylglycerol (dioctadec-11-enoyl, n-C18:1) + Phosphate  (cytosol)
   Genes: pgpB or pgpA

81. Cyclopropane fatty acid synthase (Phosphatidylglycerol, n-C18:0) (CFAS180G), EC 2.1.1.79
   2 S-Adenosyl-L-methionine + Phosphatidylglycerol (dioctadec-11-enoyl, n-C18:1) → 2 S-Adenosyl-L-homocysteine + Cyclopropane phosphatidylglycerol (dioctadec-11,12-cyclo-anoyl, n-C18:0 cyclo) + 2 H+  (cytosol)
   Genes: cfa

82. Lysophospholipase L2 (acyltransferase, 2-acyl-glycerophosphoethanolamine, n-C18:1) (LPLIPAL2ATE181)
   2-Acyl-sn-glycero-3-phosphoethanolamine (n-C18:1) + Phosphatidylglycerol (dioctadec-11-enoyl, n-C18:1) → Acyl phosphatidylglycerol (n-C18:1) + Sn-Glycero-3-phosphoethanolamine  (cytosol)
   Genes: pldB

83. Lysophospholipase L2 (acyltransferase, 2-acyl-glycerophosphoglycerol, n-C18:1) (LPLIPAL2ATG181)
   2-Acyl-sn-glycero-3-phosphoglycerol (n-C18:1) + Phosphatidylglycerol (dioctadec-11-enoyl, n-C18:1) → Acyl phosphatidylglycerol (n-C18:1) + Glycerophosphoglycerol  (cytosol)
   Genes: pldB

84. Phosphatidylserine syntase (n-C18:1) (PSSA181), EC 2.7.8.8
   CDP-1,2-dioctadec-11-enoylglycerol + L-Serine → CMP + H+ + Phosphatidylserine (dioctadec-11-enoyl, n-C18:1)  (cytosol)
   Genes: pssA

85. Phosphatidylserine decarboxylase (n-C18:1) (PSD181), EC 4.1.1.65
   H+ + Phosphatidylserine (dioctadec-11-enoyl, n-C18:1) → CO2 + Phosphatidylethanolamine (dioctadec-11-enoyl, n-C18:1)  (cytosol)
   Genes: psd

86. Cyclopropane fatty acid synthase (Phosphatidylethanolamine, n-C18:0) (CFAS180E), EC 2.1.1.79
   2 S-Adenosyl-L-methionine + Phosphatidylethanolamine (dioctadec-11-enoyl, n-C18:1) → 2 S-Adenosyl-L-homocysteine + Cyclopropane phosphatidylethanolamine (dioctadec-11,12-cyclo-anoyl, n-C18:0 cyclo) + 2 H+  (cytosol)
   Genes: cfa

87. Glycerol-3-phosphate acyltransferase (C12:0) (G3PAT120), EC 2.3.1.15
   Dodecanoyl-ACP (n-C12:0ACP) + Glycerol 3-phosphate → 1-dodecanoyl-sn-glycerol 3-phosphate + Acyl carrier protein  (cytosol)
   Genes: acpP and plsB

88. Glycerol-3-phosphate acyltransferase (C14:0) (G3PAT140), EC 2.3.1.15
   Glycerol 3-phosphate + Myristoyl-ACP (n-C14:0ACP) → 1-tetradecanoyl-sn-glycerol 3-phosphate + Acyl carrier protein  (cytosol)
   Genes: acpP and plsB

89. Glycerol-3-phosphate acyltransferase (C14:1) (G3PAT141), EC 2.3.1.15
   Glycerol 3-phosphate + Cis-tetradec-7-enoyl-[acyl-carrier protein] (n-C14:1) → 1-tetradec-7-enoyl-sn-glycerol 3-phosphate + Acyl carrier protein  (cytosol)
   Genes: acpP and plsB

90. Glycerol-3-phosphate acyltransferase (C16:0) (G3PAT160), EC 2.3.1.15
   Glycerol 3-phosphate + Palmitoyl-ACP (n-C16:0ACP) → 1-hexadecanoyl-sn-glycerol 3-phosphate + Acyl carrier protein  (cytosol)
   Genes: acpP and plsB

91. Glycerol-3-phosphate acyltransferase (C16:1) (G3PAT161), EC 2.3.1.15
   Glycerol 3-phosphate + Cis-hexadec-9-enoyl-[acyl-carrier protein] (n-C16:1) → 1-hexadec-9-enoyl-sn-glycerol 3-phosphate + Acyl carrier protein  (cytosol)
   Genes: acpP and plsB

92. Glycerol-3-phosphate acyltransferase (C18:0) (G3PAT180), EC 2.3.1.15
   Glycerol 3-phosphate + Octadecanoyl-ACP (n-C18:0ACP) → 1-octadecanoyl-sn-glycerol 3-phosphate + Acyl carrier protein  (cytosol)
   Genes: acpP and plsB

93. Glycerol-3-phosphate acyltransferase (C18:1) (G3PAT181), EC 2.3.1.15
   Glycerol 3-phosphate + Cis-octadec-11-enoyl-[acyl-carrier protein] (n-C18:1) → 1-octadec-11-enoyl-sn-glycerol 3-phosphate + Acyl carrier protein  (cytosol)
   Genes: acpP and plsB

94. Phosphatidylserine syntase (n-C14:0) (PSSA140)
   CDP-1,2-ditetradecanoylglycerol + L-Serine → CMP + H+ + Phosphatidylserine (ditetradecanoyl, n-C14:0)  (cytosol)
   Genes: pssA

95. Phosphatidylserine decarboxylase (n-C14:0) (PSD140)
   H+ + Phosphatidylserine (ditetradecanoyl, n-C14:0) → CO2 + Phosphatidylethanolamine (ditetradecanoyl, n-C14:0)  (cytosol)
   Genes: psd

96. Lysophospholipase L2 (acyltransferase, 2-acyl-glycerophosphoglycerol, n-C12:0) (LPLIPAL2ATG120)
   2-Acyl-sn-glycero-3-phosphoglycerol (n-C12:0) + Phosphatidylglycerol (didodecanoyl, n-C12:0) → Acyl phosphatidylglycerol (n-C12:0) + Glycerophosphoglycerol  (cytosol)
   Genes: pldB

97. Phosphatidylserine syntase (n-C12:0) (PSSA120), EC 2.7.8.8
   CDP-1,2-didodecanoylglycerol + L-Serine → CMP + H+ + Phosphatidylserine (didodecanoyl, n-C12:0)  (cytosol)
   Genes: pssA

98. Phosphatidylserine decarboxylase (n-C12:0) (PSD120), EC 4.1.1.65
   H+ + Phosphatidylserine (didodecanoyl, n-C12:0) → CO2 + Phosphatidylethanolamine (didodecanoyl, n-C12:0)  (cytosol)
   Genes: psd

99. Acylphosphatase (C12:0) (APH120)
   Dodecanoly-phosphate (n-C12:0) + H2O → Dodecanoate (n-C12:0) + 2 H+ + Phosphate  (cytosol)
   Genes: yccX

100. 2-acyl-glycerophospho-ethanolamine acyltransferase (n-C12:0) (2AGPEAT120)
   2-Acyl-sn-glycero-3-phosphoethanolamine (n-C12:0) + ATP + Dodecanoate (n-C12:0) → AMP + Phosphatidylethanolamine (didodecanoyl, n-C12:0) + Diphosphate  (cytosol)
   Genes: aas

101. 2-acyl-glycerophospho-glycerol acyltransferase (n-C12:0) (2AGPGAT120)
   2-Acyl-sn-glycero-3-phosphoglycerol (n-C12:0) + ATP + Dodecanoate (n-C12:0) → AMP + Phosphatidylglycerol (didodecanoyl, n-C12:0) + Diphosphate  (cytosol)
   Genes: aas

102. Acyl-(acyl carrier protein):phosphate acyltransferase (C14:0) (ACPPAT140)
   H+ + Myristoyl-ACP (n-C14:0ACP) + Phosphate → Acyl carrier protein + Tetradecanoyl-phosphate (n-C14:0)  (cytosol)
   Genes: acpP and plsX

103. Acylphosphatase (C14:0) (APH140)
   H2O + Tetradecanoyl-phosphate (n-C14:0) → 2 H+ + Phosphate + Tetradecanoate (n-C14:0)  (cytosol)
   Genes: yccX

104. 2-acyl-glycerophospho-ethanolamine acyltransferase (n-C14:0) (2AGPEAT140)
   2-Acyl-sn-glycero-3-phosphoethanolamine (n-C14:0) + ATP + Tetradecanoate (n-C14:0) → AMP + Phosphatidylethanolamine (ditetradecanoyl, n-C14:0) + Diphosphate  (cytosol)
   Genes: aas

105. 2-acyl-glycerophospho-glycerol acyltransferase (n-C14:0) (2AGPGAT140)
   2-Acyl-sn-glycero-3-phosphoglycerol (n-C14:0) + ATP + Tetradecanoate (n-C14:0) → AMP + Phosphatidylglycerol (ditetradecanoyl, n-C14:0) + Diphosphate  (cytosol)
   Genes: aas

106. Acyl-(acyl carrier protein):phosphate acyltransferase (C14:1) (ACPPAT141)
   H+ + Phosphate + Cis-tetradec-7-enoyl-[acyl-carrier protein] (n-C14:1) → Acyl carrier protein + Tetradecanoyl-phosphate (n-C14:1)  (cytosol)
   Genes: acpP and plsX

107. Acylphosphatase (C14:1) (APH141)
   H2O + Tetradecanoyl-phosphate (n-C14:1) → 2 H+ + Phosphate + Tetradecenoate (n-C14:1)  (cytosol)
   Genes: yccX

108. 2-acyl-glycerophospho-ethanolamine acyltransferase (n-C14:1) (2AGPEAT141)
   2-Acyl-sn-glycero-3-phosphoethanolamine (n-C14:1) + ATP + Tetradecenoate (n-C14:1) → AMP + Phosphatidylethanolamine (ditetradec-7-enoyl, n-C14:1) + Diphosphate  (cytosol)
   Genes: aas

109. 2-acyl-glycerophospho-glycerol acyltransferase (n-C14:1) (2AGPGAT141)
   2-Acyl-sn-glycero-3-phosphoglycerol (n-C14:1) + ATP + Tetradecenoate (n-C14:1) → AMP + Phosphatidylglycerol (ditetradec-7-enoyl, n-C14:1) + Diphosphate  (cytosol)
   Genes: aas

110. Acyl-(acyl carrier protein):phosphate acyltransferase (C16:0) (ACPPAT160)
   H+ + Palmitoyl-ACP (n-C16:0ACP) + Phosphate → Acyl carrier protein + Hexadecanoyl-phosphate (n-C16:0)  (cytosol)
   Genes: acpP and plsX

111. Acylphosphatase (C16:0) (APH160)
   H2O + Hexadecanoyl-phosphate (n-C16:0) → 2 H+ + Hexadecanoate (n-C16:0) + Phosphate  (cytosol)
   Genes: yccX

112. 2-acyl-glycerophospho-ethanolamine acyltransferase (n-C16:0) (2AGPEAT160), EC 2.3.1.40
   2-Acyl-sn-glycero-3-phosphoethanolamine (n-C16:0) + ATP + Hexadecanoate (n-C16:0) → AMP + Phosphatidylethanolamine (dihexadecanoyl, n-C16:0) + Diphosphate  (cytosol)
   Genes: aas

113. 2-acyl-glycerophospho-glycerol acyltransferase (n-C16:0) (2AGPGAT160)
   2-Acyl-sn-glycero-3-phosphoglycerol (n-C16:0) + ATP + Hexadecanoate (n-C16:0) → AMP + Phosphatidylglycerol (dihexadecanoyl, n-C16:0) + Diphosphate  (cytosol)
   Genes: aas

114. Acyl-(acyl carrier protein):phosphate acyltransferase (C16:1) (ACPPAT161)
   H+ + Cis-hexadec-9-enoyl-[acyl-carrier protein] (n-C16:1) + Phosphate → Acyl carrier protein + Hexadecanoyl-phosphate (n-C16:1)  (cytosol)
   Genes: acpP and plsX

115. Acylphosphatase (C16:1) (APH161)
   H2O + Hexadecanoyl-phosphate (n-C16:1) → 2 H+ + Hexadecenoate (n-C16:1) + Phosphate  (cytosol)
   Genes: yccX

116. 2-acyl-glycerophospho-ethanolamine acyltransferase (n-C16:1) (2AGPEAT161)
   2-Acyl-sn-glycero-3-phosphoethanolamine (n-C16:1) + ATP + Hexadecenoate (n-C16:1) → AMP + Phosphatidylethanolamine (dihexadec-9enoyl, n-C16:1) + Diphosphate  (cytosol)
   Genes: aas

117. 2-acyl-glycerophospho-glycerol acyltransferase (n-C16:1) (2AGPGAT161)
   2-Acyl-sn-glycero-3-phosphoglycerol (n-C16:1) + ATP + Hexadecenoate (n-C16:1) → AMP + Phosphatidylglycerol (dihexadec-9-enoyl, n-C16:1) + Diphosphate  (cytosol)
   Genes: aas

118. Acyl-(acyl carrier protein):phosphate acyltransferase (C18:0) (ACPPAT180)
   H+ + Octadecanoyl-ACP (n-C18:0ACP) + Phosphate → Acyl carrier protein + Octadecanoyl-phosphate (n-C18:0)  (cytosol)
   Genes: acpP and plsX

119. Acylphosphatase (C18:0) (APH180)
   H2O + Octadecanoyl-phosphate (n-C18:0) → 2 H+ + Octadecanoate (n-C18:0) + Phosphate  (cytosol)
   Genes: yccX

120. 2-acyl-glycerophospho-ethanolamine acyltransferase (n-C18:0) (2AGPEAT180), EC 2.3.1.40
   2-Acyl-sn-glycero-3-phosphoethanolamine (n-C18:0) + ATP + Octadecanoate (n-C18:0) → AMP + Phosphatidylethanolamine (dioctadecanoyl, n-C18:0) + Diphosphate  (cytosol)
   Genes: aas

121. 2-acyl-glycerophospho-glycerol acyltransferase (n-C18:0) (2AGPGAT180)
   2-Acyl-sn-glycero-3-phosphoglycerol (n-C18:0) + ATP + Octadecanoate (n-C18:0) → AMP + Phosphatidylglycerol (dioctadecanoyl, n-C18:0) + Diphosphate  (cytosol)
   Genes: aas

122. Acyl-(acyl carrier protein):phosphate acyltransferase (C18:1) (ACPPAT181)
   H+ + Cis-octadec-11-enoyl-[acyl-carrier protein] (n-C18:1) + Phosphate → Acyl carrier protein + Octadecanoyl-phosphate (n-C18:1)  (cytosol)
   Genes: acpP and plsX

123. Acylphosphatase (C18:1) (APH181)
   H2O + Octadecanoyl-phosphate (n-C18:1) → 2 H+ + Octadecenoate (n-C18:1) + Phosphate  (cytosol)
   Genes: yccX

124. 2-acyl-glycerophospho-ethanolamine acyltransferase (n-C18:1) (2AGPEAT181)
   2-Acyl-sn-glycero-3-phosphoethanolamine (n-C18:1) + ATP + Octadecenoate (n-C18:1) → AMP + Phosphatidylethanolamine (dioctadec-11-enoyl, n-C18:1) + Diphosphate  (cytosol)
   Genes: aas

125. 2-acyl-glycerophospho-glycerol acyltransferase (n-C18:1) (2AGPGAT181)
   2-Acyl-sn-glycero-3-phosphoglycerol (n-C18:1) + ATP + Octadecenoate (n-C18:1) → AMP + Phosphatidylglycerol (dioctadec-11-enoyl, n-C18:1) + Diphosphate  (cytosol)
   Genes: aas